Drug metabolism in Escherichia coli 93 001 (part 1 of 2)
Subsystem of AGORA2 Escherichia coli 93 001, a genome-scale metabolic model of Escherichia coli 93 001, version 2.01. It holds 184 reactions and 4 genes.

1. 1-hydroxy S-ibuprofen beta-glucuronidase
   1-hydroxy S-ibuprofen-glucuronide + Water -> 1-hydroxy S-ibuprofen + D-glucuronate + proton  (cytosol)
   Genes: 1005481.3.2346_56.peg or 1005481.3.2347_56.peg

2. 1-OH-midazolam-glucuronide beta-glucuronidase
   1-OH-midazolam-glucuronide + Water -> 1-OH-midazolam + D-glucuronate  (cytosol)
   Genes: 1005481.3.2346_56.peg or 1005481.3.2347_56.peg

3. 2-hydroxy-atorvastatin-acyl-glucuronide beta-glucuronidase
   2-hydroxy-atorvastatin-acyl-glucuronide + Water -> 2-hydroxy-atorvastatin-acid / ortho-hydroxy-atorvastatin acid + D-glucuronate + proton  (cytosol)
   Genes: 1005481.3.2346_56.peg or 1005481.3.2347_56.peg

4. 2-hydroxy-atorvastatin-lactone-glucuronide beta-glucuronidase
   2-hydroxy-atorvastatin-lactone-glucuronide + Water -> 2-hydroxy-atorvastatin-lactone / ortho-hydroxy-atorvastatin lactone + D-glucuronate  (cytosol)
   Genes: 1005481.3.2346_56.peg or 1005481.3.2347_56.peg

5. 2-hydroxy-S-ibuprofen beta-glucuronidase
   2-hydroxy S-ibuprofen-glucuronide + Water -> 2-hydroxy-S-ibuprofen + D-glucuronate + proton  (cytosol)
   Genes: 1005481.3.2346_56.peg or 1005481.3.2347_56.peg

6. 2-Hydroxy Carbamazepine Glucuronide beta-glucuronidase
   2-Hydroxy Carbamazepine Glucuronide + Water -> 2-Hydroxycarbamazepine + D-glucuronate  (cytosol)
   Genes: 1005481.3.2346_56.peg or 1005481.3.2347_56.peg

7. 2-Hydroxymetronidazole Glucuronide beta-glucuronidase
   2-Hydroxymetronidazole Glucuronide + Water -> 2-Hydroxymetronidazole + D-glucuronate  (cytosol)
   Genes: 1005481.3.2346_56.peg or 1005481.3.2347_56.peg

8. 3-hydroxy S-ibuprofen beta-glucuronidase
   3-hydroxy S-ibuprofen-glucuronide + Water -> 3-hydroxy S-ibuprofen + D-glucuronate + proton  (cytosol)
   Genes: 1005481.3.2346_56.peg or 1005481.3.2347_56.peg

9. 3-Hydroxy Carbamazepine Glucuronide beta-glucuronidase
   3-Hydroxy Carbamazepine Glucuronide + Water -> 3-Hydroxycarbamazepine + D-glucuronate  (cytosol)
   Genes: 1005481.3.2346_56.peg or 1005481.3.2347_56.peg

10. 3-Hydroxydesloratadine Glucuronide beta-glucuronidase
   3-Hydroxydesloratadine Glucuronide + Water -> 3-Hydroxydesloratadine + D-glucuronate  (cytosol)
   Genes: 1005481.3.2346_56.peg or 1005481.3.2347_56.peg

11. 3-Hydroxy N-Desethylamiodarone Glucuronide (3-Hydroxy_MDEA_Glc) (M15) beta-glucuronidase
   3-Hydroxy N-Desethylamiodarone Glucuronide (3-Hydroxy_MDEA_Glc) (M15) + Water -> 3-Hydroxy N-Desethylamiodarone (3-Hydroxy_MDEA) (M8) + D-glucuronate  (cytosol)
   Genes: 1005481.3.2346_56.peg or 1005481.3.2347_56.peg

12. 3-Hydroxymorphinan O-Glucuronide beta-glucuronidase
   3-Hydroxymorphinan O-Glucuronide + Water -> 3-Hydroxymorphinan + D-glucuronate  (cytosol)
   Genes: 1005481.3.2346_56.peg or 1005481.3.2347_56.peg

13. 4-Dehydroxytempol 1-O-Glucuronide beta-glucuronidase
   4-Dehydroxytempol 1-O-Glucuronide + Water -> 4-Dehydroxytempol + D-glucuronate + proton  (cytosol)
   Genes: 1005481.3.2346_56.peg or 1005481.3.2347_56.peg

14. 4-OH-midazolam-glucuronide beta-glucuronidase
   4-OH-midazolam-glucuronide + Water -> 4-OH-midazolam + D-glucuronate  (cytosol)
   Genes: 1005481.3.2346_56.peg or 1005481.3.2347_56.peg

15. 4-Hydroxydiclofenac Glucuronide beta-glucuronidase
   4-Hydroxydiclofenac Glucuronide + Water -> 4-Hydroxydiclofenac + D-glucuronate + proton  (cytosol)
   Genes: 1005481.3.2346_56.peg or 1005481.3.2347_56.peg

16. 4-Hydroxybenzyl Ketoprofen Glucuronide beta-glucuronidase
   4-Hydroxybenzyl Ketoprofen Glucuronide + Water -> 4-Hydroxybenzyl Ketoprofen + D-glucuronate + proton  (cytosol)
   Genes: 1005481.3.2346_56.peg or 1005481.3.2347_56.peg

17. 4-Hydroxy Levamisole Glucuronide beta-glucuronidase
   4-Hydroxy Levamisole Glucuronide + Water -> 4-Hydroxy Levamisole (M1) + D-glucuronate  (cytosol)
   Genes: 1005481.3.2346_56.peg or 1005481.3.2347_56.peg

18. 4-Hydroxymethamphetamine Glucuronide beta-glucuronidase
   4-Hydroxymethamphetamine Glucuronide + Water -> 4-Hydroxymethamphetamine + D-glucuronate + proton  (cytosol)
   Genes: 1005481.3.2346_56.peg or 1005481.3.2347_56.peg

19. 4-Hydroxypropranolol Glucuronide beta-glucuronidase
   4-Hydroxypropranolol Glucuronide + Water -> 4-Hydroxypropanolol + D-glucuronate  (cytosol)
   Genes: 1005481.3.2346_56.peg or 1005481.3.2347_56.peg

20. 4-Hydroxy Triazolam Glucuronide beta-glucuronidase
   4-Hydroxy Triazolam Glucuronide + Water -> 4-Hydroxytriazolam + D-glucuronate  (cytosol)
   Genes: 1005481.3.2346_56.peg or 1005481.3.2347_56.peg

21. 4-Hydroxyvoriconazole Glucuronide beta-glucuronidase
   4-Hydroxyvoriconazole Glucuronide + Water -> 4-Hydroxyvoriconazole + D-glucuronate + proton  (cytosol)
   Genes: 1005481.3.2346_56.peg or 1005481.3.2347_56.peg

22. 5-hydroxy-fluvastatin-glucuronide beta-glucuronidase
   5-hydroxy-fluvastatin-glucuronide + Water -> 5-hydroxy-fluvastatin + D-glucuronate  (cytosol)
   Genes: 1005481.3.2346_56.peg or 1005481.3.2347_56.peg

23. 5-Hydroxy-Sulfapyridine-O-Glucuronide beta-glucuronidase
   5-Hydroxy-Sulfapyridine-O-Glucuronide + Water -> 5-Hydroxy-Sulfapyridine + D-glucuronate + proton  (cytosol)
   Genes: 1005481.3.2346_56.peg or 1005481.3.2347_56.peg

24. 6-beta-OH-gliclazide-glucuronide beta-glucuronidase
   6-beta-OH-gliclazide-glucuronide + Water -> 6-beta-OH-gliclazide + D-glucuronate  (cytosol)
   Genes: 1005481.3.2346_56.peg or 1005481.3.2347_56.peg

25. 6-hydroxy-fluvastatin-glucuronide beta-glucuronidase
   6-hydroxy-fluvastatin-glucuronide + Water -> 6-hydroxy-fluvastatin + D-glucuronate  (cytosol)
   Genes: 1005481.3.2346_56.peg or 1005481.3.2347_56.peg

26. 7-beta-OH-gliclazide beta-glucuronidase
   7-beta-OH-gliclazide-glucuronide + Water -> 7-beta-OH-gliclazide + D-glucuronate  (cytosol)
   Genes: 1005481.3.2346_56.peg or 1005481.3.2347_56.peg

27. 7-hydroxy-Efavirenz Glucuronide beta-glucuronidase
   7-hydroxy-Efavirenz Glucuronide + Water -> 7-hydroxy-Efavirenz + D-glucuronate + proton  (cytosol)
   Genes: 1005481.3.2346_56.peg or 1005481.3.2347_56.peg

28. 8 14-Dihydroxyefavirenz Glucuronide beta-glucuronidase
   8,14-Dihydroxyefavirenz Glucuronide + Water -> 8,14-Dihydroxyefavirenz + D-glucuronate + proton  (cytosol)
   Genes: 1005481.3.2346_56.peg or 1005481.3.2347_56.peg

29. 8-hydroxy-Efavirenz Glucuronide beta-glucuronidase
   8-hydroxy-Efavirenz Glucuronide + Water -> 8-hydroxy-Efavirenz + D-glucuronate + proton  (cytosol)
   Genes: 1005481.3.2346_56.peg or 1005481.3.2347_56.peg

30. 5-aminosalicylic acid acetylation
   5-Aminosalicylic Acid (Mesalamine) + Acetyl-CoA -> N-Acetyl-5-Aminosalicylic Acid + Coenzyme A  (cytosol)
   Genes: 1005481.3.2174_48.peg

31. Acetaminophen glucuronide beta-glucuronidase
   Acetaminophen glucuronide + Water -> acetaminophen/ paracetamol + D-glucuronate  (cytosol)
   Genes: 1005481.3.2346_56.peg or 1005481.3.2347_56.peg

32. Acetaminophen Glucuronide beta-glucuronidase
   Acetaminophen Glucuronide + Water -> acetaminophen/ paracetamol + D-glucuronate  (cytosol)
   Genes: 1005481.3.2346_56.peg or 1005481.3.2347_56.peg

33. Acetyl 4-Aminobenzoylglycine Glucuronide beta-glucuronidase
   Acetyl 4-Aminobenzoylglycine Glucuronide + Water -> Acetyl 4-Aminobenzoylglycine + D-glucuronate  (cytosol)
   Genes: 1005481.3.2346_56.peg or 1005481.3.2347_56.peg

34. Glycerone Phosphate Phosphohydrolase (Fostamatinib), periplasmatic
   O2 [periplasm] + R788 (Fostamatinib) [periplasm] -> Carbon dioxide [periplasm] + proton [cytosol] + hydrogenphosphate [cytosol] + R406 [periplasm]

35. 4-Hydroxyalprazolam Glucuronide beta-glucuronidase
   4-Hydroxyalprazolam Glucuronide + Water -> 4-Hydroxyalprazolam + D-glucuronate  (cytosol)
   Genes: 1005481.3.2346_56.peg or 1005481.3.2347_56.peg

36. Alpha-Hydroxyalprazolam Glucuronide beta-glucuronidase
   Alpha-Hydroxyalprazolam Glucuronide + Water -> Alpha-Hydroxyalprazolam + D-glucuronate  (cytosol)
   Genes: 1005481.3.2346_56.peg or 1005481.3.2347_56.peg

37. Desmethylalfentanil Glucuronide (AM14 Glucuronide) beta-glucuronidase
   Desmethylalfentanil Glucuronide (AM14 Glucuronide) + Water -> Desmethylalfentanil (AM14) + D-glucuronate + proton  (cytosol)
   Genes: 1005481.3.2346_56.peg or 1005481.3.2347_56.peg

38. AM1c-glucuronide (cyclosporine) beta-glucuronidase
   AM1c-glucuronide (cyclosporine) + Water -> AM1c (cyclosporine) + D-glucuronate  (cytosol)
   Genes: 1005481.3.2346_56.peg or 1005481.3.2347_56.peg

39. N-(4-Hydroxyphenyl)Propanamide Glucuronide (AM5 Glucuronide) beta-glucuronidase
   N-(4-Hydroxyphenyl)Propanamide Glucuronide (AM5 Glucuronide) + Water -> N-(4-Hydroxyphenyl)Propanamide (AM5) + D-glucuronate + proton  (cytosol)
   Genes: 1005481.3.2346_56.peg or 1005481.3.2347_56.peg

40. Desmethylnoralfentanil Glucuronide (AM6 Glucuronide) beta-glucuronidase
   Desmethylnoralfentanil Glucuronide (AM6 Glucuronide) + Water -> Desmethylnoralfentanil (AM6) + D-glucuronate + proton  (cytosol)
   Genes: 1005481.3.2346_56.peg or 1005481.3.2347_56.peg

41. Carboxylamiodarone Glucuronide (M19) beta-glucuronidase
   Carboxylamiodarone Glucuronide (M19) + Water -> Carboxylamiodarone (M12) + D-glucuronate + proton  (cytosol)
   Genes: 1005481.3.2346_56.peg or 1005481.3.2347_56.peg

42. Amiodarone Glucuronide (M16) beta-glucuronidase
   Amiodarone Glucuronide (M16) + Water -> Amiodarone + D-glucuronate + proton  (cytosol)
   Genes: 1005481.3.2346_56.peg or 1005481.3.2347_56.peg

43. Amantadine M6 Glucuronide beta-glucuronidase
   Amantadine M6 Glucuronide + Water -> Oxidation Product Of M3 M6 + D-glucuronate  (cytosol)
   Genes: 1005481.3.2346_56.peg or 1005481.3.2347_56.peg

44. 4-Aminobenzoylglycine Glucuronide beta-glucuronidase
   4-Aminobenzoylglycine Glucuronide + Water -> 4-Aminobenzoylglycine + D-glucuronate  (cytosol)
   Genes: 1005481.3.2346_56.peg or 1005481.3.2347_56.peg

45. atorvastatin-acyl-glucuronide / G2 beta-glucuronidase
   atorvastatin-acyl-glucuronide / G2 -> atorvastatin-lactone + D-glucuronate  (cytosol)
   Genes: 1005481.3.2346_56.peg or 1005481.3.2347_56.peg

46. atorvastatin-ether-glucuronide -G1 beta-glucuronidase
   atorvastatin-ether-glucuronide -G1 + 2 Water -> atorvastatin-acid + 2 D-glucuronate  (cytosol)
   Genes: 1005481.3.2346_56.peg or 1005481.3.2347_56.peg

47. atorvastatin-lactone-ether-glucuronide / G3 beta-glucuronidase
   atorvastatin-lactone-ether-glucuronide / G3 + Water -> atorvastatin-lactone + D-glucuronate  (cytosol)
   Genes: 1005481.3.2346_56.peg or 1005481.3.2347_56.peg

48. Bis-(P-Hydroxy-Phenyl)-Pyridyl-2-Methane Glucuronide beta-glucuronidase
   Bis-(P-Hydroxy-Phenyl)-Pyridyl-2-Methane Glucuronide + Water -> (Bis-(P-Hydroxyphenyl)-Pyridyl-2-Methane + D-glucuronate + proton  (cytosol)
   Genes: 1005481.3.2346_56.peg or 1005481.3.2347_56.peg

49. BILR M10 beta-glucuronidase
   BILR M10 + Water -> BILR 355 + D-glucuronate + proton  (cytosol)
   Genes: 1005481.3.2346_56.peg or 1005481.3.2347_56.peg

50. BILR M12 beta-glucuronidase
   BILR M12 + Water -> BILR M7 + D-glucuronate + proton  (cytosol)
   Genes: 1005481.3.2346_56.peg or 1005481.3.2347_56.peg

51. BILR M15 beta-glucuronidase
   BILR M15 + Water -> BILR M14 + D-glucuronate + proton  (cytosol)
   Genes: 1005481.3.2346_56.peg or 1005481.3.2347_56.peg

52. BILR M16 beta-glucuronidase
   BILR M16 + Water -> BILR 355 + D-glucuronate + proton  (cytosol)
   Genes: 1005481.3.2346_56.peg or 1005481.3.2347_56.peg

53. Bosentan Glucuronide beta-glucuronidase
   Bosentan Glucuronide + Water -> Bosentan + D-glucuronate + proton  (cytosol)
   Genes: 1005481.3.2346_56.peg or 1005481.3.2347_56.peg

54. Benzoic Acid Glucuronide beta-glucuronidase
   Benzoic Acid Glucuronide + Water -> benzoate + D-glucuronate + proton  (cytosol)
   Genes: 1005481.3.2346_56.peg or 1005481.3.2347_56.peg

55. Chloramphenicol Microbiota nitroreduction, periplasmatic
   Chloramphenicol [periplasm] + proton [cytosol] + Nicotinamide adenine dinucleotide phosphate - reduced [cytosol] <-> Water [cytosol] + Nicotinamide adenine dinucleotide phosphate [cytosol] + Nitrosochloramphenicol [periplasm]

56. S-carboxy ibuprofen beta-glucuronidase
   S-carboxy ibuprofen glucuronide + Water -> S-carboxy ibuprofen + D-glucuronate + proton  (cytosol)
   Genes: 1005481.3.2346_56.peg or 1005481.3.2347_56.peg

57. Carbamazepine Glucuronide beta-glucuronidase
   Carbamazepine Glucuronide + Water -> Carbamazepine + D-glucuronate  (cytosol)
   Genes: 1005481.3.2346_56.peg or 1005481.3.2347_56.peg

58. Cytochrome Cbb3 oxidase (Ubiquinol), periplasmatic
   4 proton [cytosol] + 0.5 O2 [cytosol] + Ubiquinol-8 [cytosol] -> Water [cytosol] + 4 proton [periplasm] + Ubiquinone-8 [cytosol]

59. CD6168 Glucuronide beta-glucuronidase
   CD6168 Glucuronide + Water -> CD6168 + D-glucuronate + 2 proton  (cytosol)
   Genes: 1005481.3.2346_56.peg or 1005481.3.2347_56.peg

60. Chloramphenicol 3-Glucuronide beta-glucuronidase
   Chloramphenicol 3-Glucuronide + Water -> Chloramphenicol + D-glucuronate  (cytosol)
   Genes: 1005481.3.2346_56.peg or 1005481.3.2347_56.peg

61. Carboxycelecoxib Glucuronide beta-glucuronidase
   Carboxycelecoxib Glucuronide + Water -> Carboxycelecoxib + D-glucuronate + proton  (cytosol)
   Genes: 1005481.3.2346_56.peg or 1005481.3.2347_56.peg

62. Celecoxib Glucuronide beta-glucuronidase
   Celecoxib Glucuronide + Water -> Celecoxib + D-glucuronate  (cytosol)
   Genes: 1005481.3.2346_56.peg or 1005481.3.2347_56.peg

63. Clopidogrel Acyl-Beta-D-Glucuronide beta-glucuronidase
   Clopidogrel Acyl-Beta-D-Glucuronide + Water -> Clopidogrel Carboxylic Acid + D-glucuronate  (cytosol)
   Genes: 1005481.3.2346_56.peg or 1005481.3.2347_56.peg

64. cerivastatin-M1-glucuronide beta-glucuronidase
   cerivastatin-M1-glucuronide + Water -> cerivastatin-M1 + D-glucuronate  (cytosol)
   Genes: 1005481.3.2346_56.peg or 1005481.3.2347_56.peg

65. cerivastatin-M23-glucuronide beta-glucuronidase
   cerivastatin-M23-glucuronide + Water -> cerivastatin-M23 + D-glucuronate  (cytosol)
   Genes: 1005481.3.2346_56.peg or 1005481.3.2347_56.peg

66. Clonazepam Microbiota nitroreduction, periplasmatic
   Clonazepam [periplasm] + 3 proton [cytosol] + 3 Nicotinamide adenine dinucleotide phosphate - reduced [cytosol] <-> 7-Aminoclonazepam [periplasm] + 2 Water [cytosol] + 3 Nicotinamide adenine dinucleotide phosphate [cytosol]

67. Deaminated Amiodarone Glucuronide (M14) beta-glucuronidase
   Deaminated Amiodarone Glucuronide (M14) + Water -> Deaminated Amiodarone (M5) + D-glucuronate  (cytosol)
   Genes: 1005481.3.2346_56.peg or 1005481.3.2347_56.peg

68. Diclofenac Acyl Glucuronide beta-glucuronidase
   Diclofenac Acyl Glucuronide + Water -> Diclofenac + D-glucuronate + proton  (cytosol)
   Genes: 1005481.3.2346_56.peg or 1005481.3.2347_56.peg

69. Di-N-Desethylamiodarone Glucuronide Conjugate (DDEA_Glc) beta-glucuronidase
   Di-N-Desethylamiodarone Glucuronide Conjugate (DDEA_Glc) + Water -> Di-N-Desethylamiodarone (DDEA) + D-glucuronate  (cytosol)
   Genes: 1005481.3.2346_56.peg or 1005481.3.2347_56.peg

70. Desmethylastemozole Glucuronide beta-glucuronidase
   Desmethylastemozole Glucuronide + Water -> Desmethylastemizole + D-glucuronate  (cytosol)
   Genes: 1005481.3.2346_56.peg or 1005481.3.2347_56.peg

71. Digoxin 16-Glucuronide beta-glucuronidase
   Digoxin 16-Glucuronide + Water -> Digoxin + D-glucuronate + proton  (cytosol)
   Genes: 1005481.3.2346_56.peg or 1005481.3.2347_56.peg

72. Deleobuvir Glucuronide beta-glucuronidase
   Deleobuvir Glucuronide + Water -> Deleobuvir + D-glucuronate + 2 proton  (cytosol)
   Genes: 1005481.3.2346_56.peg or 1005481.3.2347_56.peg

73. Donepezil Metabolite M11 beta-glucuronidase
   Donepezil Metabolite M11 + Water -> 6-O-Desmethyldonepezil + D-glucuronate  (cytosol)
   Genes: 1005481.3.2346_56.peg or 1005481.3.2347_56.peg

74. Donepezil Metabolite M12 beta-glucuronidase
   Donepezil Metabolite M12 + Water -> 5-O-Desmethyl Donepezil + D-glucuronate  (cytosol)
   Genes: 1005481.3.2346_56.peg or 1005481.3.2347_56.peg

75. Donepezil Metabolite M13 beta-glucuronidase
   Donepezil Metabolite M13 + Water -> Donepezil Metabolite M9 + D-glucuronate  (cytosol)
   Genes: 1005481.3.2346_56.peg or 1005481.3.2347_56.peg

76. Donepezil Metabolite M14 beta-glucuronidase
   Donepezil Metabolite M14 + Water -> Donepezil Metabolite M9 + D-glucuronate  (cytosol)
   Genes: 1005481.3.2346_56.peg or 1005481.3.2347_56.peg

77. Etravarine Dihydroxylated Glucuronide beta-glucuronidase
   Etravarine Dihydroxylated Glucuronide + Water -> Etravarine Dihydroxylated (M4, M5, M6) + D-glucuronate + proton  (cytosol)
   Genes: 1005481.3.2346_56.peg or 1005481.3.2347_56.peg

78. Dihydroxyvoriconazole Glucuronide beta-glucuronidase
   Dihydroxyvoriconazole Glucuronide + Water -> Dihydroxyvoriconazole + D-glucuronate + proton  (cytosol)
   Genes: 1005481.3.2346_56.peg or 1005481.3.2347_56.peg

79. Dextrorphan O-Glucuronide beta-glucuronidase
   Dextrorphan O-Glucuronide + Water -> Dextrorphan + D-glucuronate + proton  (cytosol)
   Genes: 1005481.3.2346_56.peg or 1005481.3.2347_56.peg

80. Efavirenz Glucuronide beta-glucuronidase
   Efavirenz Glucuronide + Water -> Efavirenz + D-glucuronate + proton  (cytosol)
   Genes: 1005481.3.2346_56.peg or 1005481.3.2347_56.peg

81. Eltrombopag Glucuronide (M2) beta-glucuronidase
   Eltrombopag Glucuronide (M2) + Water -> Eltrombopag + D-glucuronate + proton  (cytosol)
   Genes: 1005481.3.2346_56.peg or 1005481.3.2347_56.peg

82. Eltrombopag M4 (Glucuronide Conjugate) beta-glucuronidase
   Eltrombopag M4 (Glucuronide Conjugate) + Water -> D-glucuronate + proton + Sb_Y (Intermediate Of M4)  (cytosol)
   Genes: 1005481.3.2346_56.peg or 1005481.3.2347_56.peg

83. Estradiol-17-glucuronide beta-glucuronidase
   17beta-estradiol 3-glucosiduronic acid + Water -> Estradiol c + D-glucuronate + proton  (cytosol)
   Genes: 1005481.3.2346_56.peg or 1005481.3.2347_56.peg

84. Estriol-16-glucuronide beta-glucuronidase
   16-Glucuronide-estriol + Water -> Estriol c + D-glucuronate + proton  (cytosol)
   Genes: 1005481.3.2346_56.peg or 1005481.3.2347_56.peg

85. Estrone-3-glucuronide beta-glucuronidase
   estrone 3-glucosiduronic acid + Water -> Estrone cytosol + D-glucuronate + proton  (cytosol)
   Genes: 1005481.3.2346_56.peg or 1005481.3.2347_56.peg

86. Ezetimibe Glucuronide beta-glucuronidase
   Ezetimibe Glucuronide + Water -> Ezetimibe + D-glucuronate  (cytosol)
   Genes: 1005481.3.2346_56.peg or 1005481.3.2347_56.peg

87. Cytosine Deaminase (5-Fluorocytosine)
   5-Fluorocytosine + Water + proton -> 5-Fluorouracil + Ammonium  (cytosol)
   Genes: 1005481.3.613.peg

88. Cytosine Deaminase (5-Fluorocytosine), periplasmatic
   5-Fluorocytosine + Water + proton -> 5-Fluorouracil + Ammonium  (periplasm)

89. fluvstatin-glucuronide beta-glucuronidase
   fluvstatin-glucuronide + Water -> fluvastatin + D-glucuronate  (cytosol)
   Genes: 1005481.3.2346_56.peg or 1005481.3.2347_56.peg

90. des-isopropyl-dihydro-fluvastatin-tetranor-glucuronide beta-glucuronidase
   des-isopropyl-dihydro-fluvastatin-tetranor-glucuronide + Water -> des-isopropyl-dihydro-fluvastatin-tetranor + D-glucuronate  (cytosol)
   Genes: 1005481.3.2346_56.peg or 1005481.3.2347_56.peg

91. Galantamine Glucuronide beta-glucuronidase
   Galantamine Glucuronide + Water -> D-glucuronate + Galantamine  (cytosol)
   Genes: 1005481.3.2346_56.peg or 1005481.3.2347_56.peg

92. Gemfibrozil 1-O-Beta-Glucuronide beta-glucuronidase
   Gemfibrozil 1-O-Beta-Glucuronide + Water -> D-glucuronate + Gemfibrozil + proton  (cytosol)
   Genes: 1005481.3.2346_56.peg or 1005481.3.2347_56.peg

93. M3 Glucuronide beta-glucuronidase
   M3 Glucuronide + Water -> D-glucuronate + Gemfibrozil M3 (Benzoic Acid Metabolite) + proton  (cytosol)
   Genes: 1005481.3.2346_56.peg or 1005481.3.2347_56.peg

94. M2 Glucuronide beta-glucuronidase
   M2 Glucuronide + Water -> D-glucuronate + Gemfibrozil M2 (Benzyl Alcohol Metabolite) + proton  (cytosol)
   Genes: 1005481.3.2346_56.peg or 1005481.3.2347_56.peg